Cardiolipin Biosynthesis CL(22:6(4Z,7Z,10Z,13Z,16Z,19Z)/18:1(11Z)/22:6(4Z,7Z,10Z,13Z,16Z,19Z)/22:5(7Z,10Z,13Z,16Z,19Z)) (SMP0030189, PW031067)

Organism: Homo sapiens
Category: Metabolic

Summary
Cardiolipin (CL) is an important component of the inner mitochondrial membrane where it constitutes about 20% of the total lipid composition. It is essential for the optimal function of numerous enzymes that are involved in mitochondrial energy metabolism. (Wikipedia) Cardiolipin biosynthesis occurs mainly in the mitochondria, but there also exists an alternative synthesis route for CDP-diacylglycerol that takes place in the endoplasmic reticulum. This second route may supplement this pathway. All membrane-localized enzymes are coloured dark green in the image. First, dihydroxyacetone phosphate (or glycerone phosphate) from glycolysis is used by the cytosolic enzyme glycerol-3-phosphate dehydrogenase [NAD(+)] to synthesize sn-glycerol 3-phosphate. Second, the mitochondrial outer membrane enzyme glycerol-3-phosphate acyltransferase esterifies an acyl-group to the sn-1 position of sn-glycerol 3-phosphate to form 1-acyl-sn-glycerol 3-phosphate (lysophosphatidic acid or LPA). Third, the enzyme 1-acyl-sn-glycerol-3-phosphate acyltransferase converts LPA into phosphatidic acid (PA or 1,2-diacyl-sn-glycerol 3-phosphate) by esterifying an acyl-group to the sn-2 position of the glycerol backbone. PA is then transferred to the inner mitochondrial membrane to continue cardiolipin synthesis. Fourth, magnesium-dependent phosphatidate cytidylyltransferase catalyzes the conversion of PA into CDP-diacylglycerol. Fifth, CDP-diacylglycerol--glycerol-3-phosphate 3-phosphatidyltransferase synthesizes phosphatidylglycerophosphate (PGP). Sixth, phosphatidylglycerophosphatase and protein-tyrosine phosphatase dephosphorylates PGP to form phosphatidylglycerol (PG). Last, cardiolipin synthase catalyzes the synthesis of cardiolipin by transferring a phosphatidyl group from a second CDP-diacylglycerol to PG. It requires a divalent metal cation cofactor.

Steps
1. NADH + Dihydroxyacetone phosphate + Hydrogen Ion => NAD + Glycerol 3-phosphate; catalyst: Glycerol-3-phosphate dehydrogenase [NAD(+)], cytoplasmic (GPD1)
2. Docosahexaenoyl-CoA + Glycerol 3-phosphate => Coenzyme A + LPA(22:6(4Z,7Z,10Z,13Z,16Z,19Z)/0:0); catalyst: Glycerol-3-phosphate acyltransferase 1, mitochondrial (GPAM)
3. LPA(22:6(4Z,7Z,10Z,13Z,16Z,19Z)/0:0) + cis-Vaccenoyl-CoA => Coenzyme A + PA(22:6(4Z,7Z,10Z,13Z,16Z,19Z)/18:1(11Z)); catalyst: 1-acyl-sn-glycerol-3-phosphate acyltransferase epsilon (AGPAT5)
4. Cytidine triphosphate + PA(22:6(4Z,7Z,10Z,13Z,16Z,19Z)/18:1(11Z)) => CDP-DG(22:6(4Z,7Z,10Z,13Z,16Z,19Z)/18:1(11Z)) + Pyrophosphate; catalyst: Phosphatidate cytidylyltransferase 2 (CDS2); EC 2.7.7.41
5. CDP-DG(22:6(4Z,7Z,10Z,13Z,16Z,19Z)/18:1(11Z)) + Glycerol 3-phosphate => PGP(22:6(4Z,7Z,10Z,13Z,16Z,19Z)/18:1(11Z)) + Cytidine monophosphate; catalyst: CDP-diacylglycerol--glycerol-3-phosphate 3-phosphatidyltransferase, mitochondrial (PGS1); EC 2.7.8.5
6. PGP(22:6(4Z,7Z,10Z,13Z,16Z,19Z)/18:1(11Z)) + Water => PG(22:6(4Z,7Z,10Z,13Z,16Z,19Z)/18:1(11Z)) + Phosphate; catalyst: Phosphatidylglycerophosphatase and protein-tyrosine phosphatase 1 (PTPMT1)
7. PG(22:6(4Z,7Z,10Z,13Z,16Z,19Z)/18:1(11Z)) + CDP-DG(22:6(4Z,7Z,10Z,13Z,16Z,19Z)/22:5(7Z,10Z,13Z,16Z,19Z)) => Cytidine monophosphate + CL(22:6(4Z,7Z,10Z,13Z,16Z,19Z)/18:1(11Z)/22:6(4Z,7Z,10Z,13Z,16Z,19Z)/22:5(7Z,10Z,13Z,16Z,19Z)); catalyst: Cardiolipin synthase (CRLS1)

Linked pathways
Glycolysis via Dihydroxyacetone phosphate

Proteins
Phosphatidate cytidylyltransferase 2 (CDS2, O95674); Cardiolipin synthase (CRLS1, Q9UJA2); CDP-diacylglycerol--glycerol-3-phosphate 3-phosphatidyltransferase, mitochondrial (PGS1, Q32NB8); Glycerol-3-phosphate acyltransferase 1, mitochondrial (GPAM, Q9HCL2); Glycerol-3-phosphate dehydrogenase [NAD(+)], cytoplasmic (GPD1, P21695); Phosphatidylglycerophosphatase and protein-tyrosine phosphatase 1 (PTPMT1, Q8WUK0); 1-acyl-sn-glycerol-3-phosphate acyltransferase epsilon (AGPAT5, Q9NUQ2)

Metabolites
CDP-DG(22:6(4Z,7Z,10Z,13Z,16Z,19Z)/18:1(11Z)); CDP-DG(22:6(4Z,7Z,10Z,13Z,16Z,19Z)/22:5(7Z,10Z,13Z,16Z,19Z)); CL(22:6(4Z,7Z,10Z,13Z,16Z,19Z)/18:1(11Z)/22:6(4Z,7Z,10Z,13Z,16Z,19Z)/22:5(7Z,10Z,13Z,16Z,19Z)); Coenzyme A; Cytidine monophosphate; Cytidine triphosphate; Dihydroxyacetone phosphate; Docosahexaenoyl-CoA; Glycerol 3-phosphate; Hydrogen Ion; LPA(22:6(4Z,7Z,10Z,13Z,16Z,19Z)/0:0); NAD; NADH; PA(22:6(4Z,7Z,10Z,13Z,16Z,19Z)/18:1(11Z)); PG(22:6(4Z,7Z,10Z,13Z,16Z,19Z)/18:1(11Z)); PGP(22:6(4Z,7Z,10Z,13Z,16Z,19Z)/18:1(11Z)); Phosphate; Pyrophosphate; Water; cis-Vaccenoyl-CoA

References
PMID 16678169, PMID 21173190, PMID 22409430, PMID 18238778, PMID 16460752, PMID 24549054, PMID 7772607, PMID 14702039, PMID 17974005